Nucleotide Salvage Pathway in an organism or community that the file does not name
Subsystem of iETEC_1333 (pascalaldo/bigg_models_data), a genome-scale metabolic model of an organism or community that the file does not name. It holds 141 reactions and 79 genes.
The model file names no subsystems; reactions are grouped by the subsystem or pathway that their identifiers have in BiGG, VMH, KEGG or MetaCyc, so a group may be only a fragment of its pathway.

- 2',3'-Cyclic UMP + H2O => 3'-UMP + H+ in the periplasm. 2',3'-cyclic-nucleotide phosphodiesterase (UMP) (periplasm) (EC 3.1.4.16), encoded by ETEC_4566.
- 3'-UMP + H2O => Phosphate + Uridine in the periplasm. 3'-nucleotidase (UMP) (periplasm) (EC 3.1.3.6), encoded by ETEC_4566.
- 2',3'-Cyclic CMP + H2O => 3'-cmp + H+ in the periplasm. 2',3'-cyclic-nucleotide phosphodiesterase (CMP) (periplasm) (EC 3.1.4.16), encoded by ETEC_4566.
- 3'-cmp + H2O => Cytidine + Phosphate in the periplasm. 3'-nucleotidase (CMP) (periplasm) (EC 3.1.3.6), encoded by ETEC_4566.
- 2',3'-Cyclic AMP + H2O => 3'-AMP + H+ in the periplasm. 2',3'-cyclic-nucleotide phosphodiesterase (AMP) (periplasm) (EC 3.1.4.16), encoded by ETEC_4566.
- 3'-AMP + H2O => Adenosine + Phosphate in the periplasm. 3'-nucleotidase (AMP) (periplasm) (EC 3.1.3.6), encoded by ETEC_4566.
- 2',3'-Cyclic GMP + H2O => 3'-GMP + H+ in the periplasm. 2',3'-cyclic-nucleotide phosphodiesterase (GMP) (periplasm) (EC 3.1.4.16), encoded by ETEC_4566.
- 3'-GMP + H2O => Guanosine + Phosphate in the periplasm. 3'-nucleotidase (GMP) (periplasm) (EC 3.1.3.6), encoded by ETEC_4566.
- AMP + ATP <=> 2 ADP in the cytosol. adenylate kinase (EC 2.7.4.3), encoded by ETEC_0526.
- AMP + GTP <=> ADP + GDP in the cytosol. adentylate kinase (GTP) (EC 2.7.4.10, 2.7.4.4), encoded by ETEC_0526.
- ATP => cAMP + Diphosphate in the cytosol. adenylate cyclase (EC 4.6.1.1), encoded by ETEC_4085.
- cAMP + H2O => AMP + H+ in the cytosol. 3',5'-cyclic-nucleotide phosphodiesterase (EC 3.1.4.17, 3.1.4.53), encoded by ETEC_1559.
- ADPribose + H2O => AMP + 2 H+ + alpha-D-Ribose 5-phosphate in the cytosol. ADPribose diphosphatase (EC 3.6.1.13), encoded by ETEC_3647 or ETEC_3306.
- AMP + H2O => Adenine + alpha-D-Ribose 5-phosphate in the cytosol. AMP nucleosidase (EC 3.2.2.4), encoded by ETEC_2095.
- Adenine + H2O + H+ => Hypoxanthine + Ammonium in the cytosol. adenine deaminase (EC 3.5.4.2), encoded by ETEC_3959.
- H2O + Hypoxanthine + Nicotinamide adenine dinucleotide => H+ + Nicotinamide adenine dinucleotide - reduced + Xanthine in the cytosol. hypoxanthine dehydrogenase (EC 1.17.1.4), encoded by ETEC_3060 and ETEC_3061 and ETEC_3062.
- Phosphate + Xanthosine <=> alpha-D-Ribose 1-phosphate + Xanthine in the cytosol. purine-nucleoside phosphorylase (Xanthosine) (EC 2.4.2.-, 2.4.2.1), encoded by ETEC_2519.
- Adenosine + Phosphate <=> Adenine + alpha-D-Ribose 1-phosphate in the cytosol. purine-nucleoside phosphorylase (Adenosine) (EC 2.4.2.1), encoded by ETEC_4740.
- Adenine + 5-Phospho-alpha-D-ribose 1-diphosphate => AMP + Diphosphate in the cytosol. adenine phosphoribosyltransferase (EC 2.4.2.7, 2.4.2.8), encoded by ETEC_0521.
- Deoxyadenosine + Phosphate <=> 2-Deoxy-D-ribose 1-phosphate + Adenine in the cytosol. purine-nucleoside phosphorylase (Deoxyadenosine) (EC 2.4.2.1), encoded by ETEC_4740.
- Deoxyuridine + Phosphate <=> 2-Deoxy-D-ribose 1-phosphate + Uracil in the cytosol. deoxyuridine phosphorylase (EC 2.4.2.1, 2.4.2.2, 2.4.2.3), encoded by ETEC_4738 or ETEC_4740.
- Deoxyguanosine + Phosphate <=> 2-Deoxy-D-ribose 1-phosphate + Guanine in the cytosol. purine-nucleoside phosphorylase (Deoxyguanosine) (EC 2.4.2.1, 2.4.2.4), encoded by ETEC_2519 or ETEC_4740.
- Deoxyinosine + Phosphate <=> 2-Deoxy-D-ribose 1-phosphate + Hypoxanthine in the cytosol. purine-nucleoside phosphorylase (Deoxyinosine) (EC 2.4.2.1, 2.4.2.4), encoded by ETEC_2519 or ETEC_4740.
- Phosphate + Thymidine <=> 2-Deoxy-D-ribose 1-phosphate + Thymine in the cytosol. thymidine phosphorylase (EC 2.4.2.2, 2.4.2.4), encoded by ETEC_4738.
- Hypoxanthine + 5-Phospho-alpha-D-ribose 1-diphosphate => IMP + Diphosphate in the cytosol. hypoxanthine phosphoribosyltransferase (Hypoxanthine) (EC 2.4.2.8), encoded by ETEC_0261 or ETEC_0121.
- H2O + IMP => Inosine + Phosphate in the cytosol. 5'-nucleotidase (IMP) (EC 3.1.3.5, 3.1.3.99), encoded by ETEC_2935.
- H2O + Inosine => Hypoxanthine + D-Ribose in the cytosol. Inosine hydrolase (EC 3.2.2.1, 3.2.2.2, 3.2.2.8), encoded by ETEC_0030.
- Inosine + Phosphate <=> Hypoxanthine + alpha-D-Ribose 1-phosphate in the cytosol. purine-nucleoside phosphorylase (Inosine) (EC 2.4.2.1, 2.4.2.15), encoded by ETEC_2519 or ETEC_4740.
- Guanosine + Phosphate <=> Guanine + alpha-D-Ribose 1-phosphate in the cytosol. purine-nucleoside phosphorylase (Guanosine) (EC 2.4.2.1, 2.4.2.15), encoded by ETEC_2519 or ETEC_4740.
- Guanine + H2O + H+ => Ammonium + Xanthine in the cytosol. guanine deaminase (EC 3.5.4.3), encoded by ETEC_3077.
- H2O + Nicotinamide adenine dinucleotide + Xanthine => H+ + Nicotinamide adenine dinucleotide - reduced + Urate in the cytosol. xanthine dehydrogenase (EC 1.17.1.4), encoded by ETEC_3060 and ETEC_3061 and ETEC_3062.
- 5-Phospho-alpha-D-ribose 1-diphosphate + Xanthine => Diphosphate + Xanthosine 5'-phosphate in the cytosol. xanthine phosphoribosyltransferase (EC 2.4.2.22, 2.4.2.8), encoded by ETEC_0261.
- H2O + Xanthosine 5'-phosphate => Phosphate + Xanthosine in the cytosol. 5'-nucleotidase (XMP) (EC 3.1.3.5), encoded by ETEC_2935.
- H2O + Xanthosine => D-Ribose + Xanthine in the cytosol. Xanthosine hydrolase (EC 3.2.2.1), encoded by ETEC_0030.
- Guanine + 5-Phospho-alpha-D-ribose 1-diphosphate => GMP + Diphosphate in the cytosol. guanine phosphoribosyltransferase (EC 2.4.2.22, 2.4.2.7, 2.4.2.8), encoded by ETEC_0261 or ETEC_0121.
- ATP + GMP <=> ADP + GDP in the cytosol. guanylate kinase (GMP:ATP) (EC 2.7.4.8), encoded by ETEC_3889.
- GMP + H2O => Guanosine + Phosphate in the cytosol. 5'-nucleotidase (GMP) (EC 3.1.3.5), encoded by ETEC_2935.
- ATP + Guanosine => ADP + GMP + H+ in the cytosol. guanosine kinase (EC 2.7.1.73), encoded by ETEC_0529.
- Phosphate + Uridine <=> alpha-D-Ribose 1-phosphate + Uracil in the cytosol. pyrimidine-nucleoside phosphorylase (uracil) (EC 2.4.2.2, 2.4.2.3), encoded by ETEC_4108.
- 5,6-dihydrouracil + Nicotinamide adenine dinucleotide <=> H+ + Nicotinamide adenine dinucleotide - reduced + Uracil in the cytosol. dihydrouracil dehydrogenase (NAD) (EC 1.3.1.1), encoded by ETEC_2282 and ETEC_2281.
- H+ + Nicotinamide adenine dinucleotide - reduced + O2 + Uracil => Nicotinamide adenine dinucleotide + Ureidoacrylate peracid in the cytosol. pyrimidine oxygenase, encoded by ETEC_1081 and ETEC_1076.
- H2O + Ureidoacrylate peracid => Carbamate + H+ + Peroxyaminoacrylate in the cytosol. peroxyureidoacrylate hydrolase (EC 3.5.1.110), encoded by rutB.
- Carbamate + 2 H+ => CO2 + Ammonium in the cytosol. carbamate deaminase (EC 3.5.1.110, 4.2.1.104), spontaneous (no gene).
- Nicotinamide adenine dinucleotide - reduced + Peroxyaminoacrylate => 3-Aminoacrylate + H2O + Nicotinamide adenine dinucleotide in the cytosol. peroxyaminoacrylate reductase, encoded by ETEC_1079.
- 3-Aminoacrylate + H2O + H+ => Malonate semialdehyde + Ammonium in the cytosol. 3-aminoacrylate hydrolase (EC 3.5.1.-), encoded by ETEC_1078.
- H+ + Malonate semialdehyde + Nicotinamide adenine dinucleotide phosphate - reduced => 3-Hydroxypropanoate + Nicotinamide adenine dinucleotide phosphate in the cytosol. malonic semialdehyde reductase (EC 1.1.1.-, 1.1.1.298), encoded by ETEC_1077 or ETEC_1609.
- 5-Phospho-alpha-D-ribose 1-diphosphate + Uracil => Diphosphate + UMP in the cytosol. uracil phosphoribosyltransferase (EC 2.4.2.9), encoded by ETEC_2603.
- H2O + UMP => Phosphate + Uridine in the cytosol. 5'-nucleotidase (UMP) (EC 3.1.3.5), encoded by ETEC_2935 or ETEC_4674.
- GTP + Uridine => GDP + H+ + UMP in the cytosol. uridine kinase (GTP:Uridine) (EC 2.7.1.48), encoded by ETEC_2209.
- ATP + UMP <=> ADP + UDP in the cytosol. UMP kinase (EC 2.7.4.14, 2.7.4.22, 2.7.4.4), encoded by ETEC_0978 or ETEC_0166.
- ATP + Inosine => ADP + H+ + IMP in the cytosol. insosine kinase (EC 2.7.1.73), encoded by ETEC_0529.
- 2 ATP + H+ => P1,P4-Bis(5'-adenosyl) tetraphosphate + Diphosphate in the cytosol. Ap4A synthetase (EC 2.7.7), encoded by ETEC_3083.
- P1,P4-Bis(5'-adenosyl) tetraphosphate + H2O => 2 ADP + 2 H+ in the cytosol. Ap4A hydrolase (EC 3.6.1.41), encoded by ETEC_0049.
- P1,P5-Bis(5'-adenosyl) pentaphosphate + H2O => ADP + ATP + 2 H+ in the cytosol. Ap5A hydrolase (EC 3.6.1.61), encoded by ETEC_0049.
- ATP + H2O + H+ => ITP + Ammonium in the cytosol. ATP amine hydrolysis (spontaneous) (EC 3.5.4.17, 3.5.4.18), spontaneous (no gene).
- AMP + ITP <=> ADP + IDP in the cytosol. adentylate kinase (ITP), encoded by ETEC_0526.
- H2O + ITP => H+ + IDP + Phosphate in the cytosol. nucleoside-triphosphatase (ITP) (EC 3.6.1, 3.6.1.5), encoded by ETEC_4510 or ETEC_4749.
- H2O + ITP => H+ + IMP + Diphosphate in the cytosol. Nucleoside triphosphate pyrophosphorylase (itp) (EC 3.6.1.-, 3.6.1.8, 3.6.1.9), encoded by ETEC_3144.
- CMP + H2O => Cytosine + alpha-D-Ribose 5-phosphate in the cytosol. CMP nucleosidase (EC 3.2.2.10), no gene assigned.
- Cytosine + H2O + H+ => Ammonium + Uracil in the cytosol. Cytosine deaminase (EC 3.5.4.1), encoded by ETEC_0393.
- ATP + CMP <=> ADP + CDP in the cytosol. cytidylate kinase (CMP) (EC 2.7.4.14, 2.7.4.25), encoded by ETEC_0978.
- ATP + CDP <=> ADP + CTP in the cytosol. nucleoside-diphosphate kinase (ATP:CDP) (EC 2.7.4.6), encoded by ETEC_2675 or ETEC_0526.
- CTP + H2O => CDP + H+ + Phosphate in the cytosol. nucleoside-triphosphatase (CTP) (EC 3.6.1.15, 3.6.1.5), encoded by ETEC_4510.
- CDP + Reduced thioredoxin => dCDP + H2O + Oxidized thioredoxin in the cytosol. ribonucleoside-diphosphate reductase (CDP) (EC 1.17.4.1), encoded by ((ETEC_2367 and ETEC_2368) and ETEC_4063) or ((ETEC_2367 and ETEC_2368) and ETEC_2795).
- ATP + dCMP <=> ADP + dCDP in the cytosol. cytidylate kinase (dCMP) (EC 2.7.4.13, 2.7.4.14, 2.7.4.25), encoded by ETEC_0978.
- ATP + dCDP <=> ADP + dCTP in the cytosol. nucleoside-diphosphate kinase (ATP:dCDP) (EC 2.7.4.6), encoded by ETEC_0526 or ETEC_2675.
- dCTP + H2O + H+ => dUTP + Ammonium in the cytosol. dCTP deaminase (EC 3.5.4.13), encoded by ETEC_2208.
- dUTP + H2O => dUMP + H+ + Diphosphate in the cytosol. dUTP diphosphatase (EC 3.6.1.-, 3.6.1.23, 3.6.1.9), encoded by ETEC_3881 or ETEC_2385.
- dUMP + H2O => Deoxyuridine + Phosphate in the cytosol. 5'-nucleotidase (dUMP) (EC 3.1.3.5, 3.1.3.89), encoded by ETEC_2426 or ETEC_2935 or ETEC_4674.
- ATP + Deoxyuridine => ADP + dUMP + H+ in the cytosol. deoxyuridine kinase (ATP:Deoxyuridine) (EC 2.7.1.145, 2.7.1.21), encoded by ETEC_1342.
- dUMP + 5,10-Methylenetetrahydrofolate => 7,8-Dihydrofolate + dTMP in the cytosol. thymidylate synthase (EC 2.1.1.45), encoded by ETEC_3014.
- ATP + dTMP <=> ADP + dTDP in the cytosol. dTMP kinase (EC 2.7.4.12, 2.7.4.13, 2.7.4.9), encoded by ETEC_1163.
- ATP + dTDP <=> ADP + dTTP in the cytosol. nucleoside-diphosphate kinase (ATP:dTDP) (EC 2.7.4.6), encoded by ETEC_0526 or ETEC_2675.
- dTTP + H2O => dTMP + H+ + Diphosphate in the cytosol. Nucleoside triphosphate pyrophosphorylase (dttp) (EC 3.6.1.19, 3.6.1.9), encoded by ETEC_2973 or ETEC_2385.
- dTMP + H2O => Phosphate + Thymidine in the cytosol. 5'-nucleotidase (dTMP) (EC 3.1.3.35, 3.1.3.5, 3.1.3.89), encoded by ETEC_2426 or ETEC_2935 or ETEC_4674.
- ATP + Thymidine => ADP + dTMP + H+ in the cytosol. thymidine kinase (ATP:thymidine) (EC 2.7.1.145, 2.7.1.21), encoded by ETEC_1342.
- ATP + dUMP <=> ADP + dUDP in the cytosol. uridylate kinase dUMP (EC 2.7.4.13, 2.7.4.4, 2.7.4.9), encoded by ETEC_0166.
- ATP + dUDP <=> ADP + dUTP in the cytosol. nucleoside-diphosphate kinase (ATP:dUDP) (EC 2.7.4.6), encoded by ETEC_2675 or ETEC_0526.
- dCTP + H2O => dCMP + H+ + Diphosphate in the cytosol. Nucleoside triphosphate pyrophosphorylase (dctp) (EC 3.6.1.12, 3.6.1.65, 3.6.1.9), encoded by ETEC_2973 or ETEC_2385 or ETEC_1791.
- dCMP + H2O => Deoxycytidine + Phosphate in the cytosol. 5'-nucleotidase (dCMP) (EC 3.1.3.5, 3.1.3.89), encoded by ETEC_2935 or ETEC_2426.
- Deoxycytidine + H2O + H+ => Deoxyuridine + Ammonium in the cytosol. deoxycytidine deaminase (EC 3.5.4.5), encoded by ETEC_2278.
- CDP + glutaredoxin (reduced) => dCDP + glutaredoxin (oxidized) + H2O in the cytosol. ribonucleoside-diphosphate reductase (CDP) (glutaredoxin), encoded by (ETEC_0916 and (ETEC_2872 and ETEC_2873)) or (ETEC_3853 and (ETEC_2872 and ETEC_2873)) or (ETEC_1689 and (ETEC_2872 and ETEC_2873)) or (ETEC_1129 and (ETEC_2872 and ETEC_2873)).
- CTP + H2O => CMP + H+ + Diphosphate in the cytosol. Nucleoside triphosphate pyrophosphorylase (ctp) (EC 3.6.1.65, 3.6.1.8, 3.6.1.9), encoded by ETEC_1791 or ETEC_2973.
- CTP + 2 Flavodoxin reduced + 2 H+ => dCTP + 2 flavodoxin semi oxidized + H2O in the cytosol. ribonucleoside-triphosphate reductase (CTP) (flavodoxin), encoded by (ETEC_0701 and ETEC_4193 and ETEC_4586 and ETEC_4585) or (ETEC_3088 and ETEC_4193 and ETEC_4586 and ETEC_4585) or (ETEC_0701 and ETEC_4586) or (ETEC_3088 and ETEC_4586).
- P1,P4-Bis(5'-guanosyl) tetraphosphate + H2O => 2 GDP + 2 H+ in the cytosol. Gp4G hydrolase, encoded by ETEC_0049.
- GTP + H2O + H+ => Ammonium + XTP in the cytosol. GTP amine hydrolysis (spontaneous), spontaneous (no gene).
- H2O + XTP => H+ + Phosphate + XDP in the cytosol. nucleoside-triphosphatase (XTP) (EC 3.6.1), encoded by ETEC_4749.
- H2O + XTP => H+ + Diphosphate + Xanthosine 5'-phosphate in the cytosol. Nucleoside triphosphate pyrophosphorylase (xtp) (EC 3.6.1.-, 3.6.1.66), encoded by ETEC_3144.
- GTP => 3',5'-Cyclic GMP + Diphosphate in the cytosol. guanylate cyclase (EC 4.6.1.1, 4.6.1.2), no gene assigned.
- 3',5'-Cyclic GMP + H2O => GMP + H+ in the cytosol. 3',5'-cyclic-nucleotide phosphodiesterase (EC 3.1.4.17, 3.1.4.35), encoded by ETEC_1559.
- ATP + GDP <=> ADP + GTP in the cytosol. nucleoside-diphosphate kinase (ATP:GDP) (EC 2.7.4.6), encoded by ETEC_0526 or ETEC_2675.
- ATP + UDP <=> ADP + UTP in the cytosol. nucleoside-diphosphate kinase (ATP:UDP) (EC 2.7.4.6), encoded by ETEC_0526 or ETEC_2675.
- H2O + UTP => H+ + Diphosphate + UMP in the cytosol. Nucleoside triphosphate pyrophosphorylase (utp) (EC 3.6.1.8, 3.6.1.9), encoded by ETEC_2973.
- 2 Flavodoxin reduced + 2 H+ + UTP => dUTP + 2 flavodoxin semi oxidized + H2O in the cytosol. ribonucleoside-triphosphate reductase (UTP) (flavodoxin), encoded by (ETEC_0701 and ETEC_4193 and ETEC_4586 and ETEC_4585) or (ETEC_3088 and ETEC_4193 and ETEC_4586 and ETEC_4585) or (ETEC_0701 and ETEC_4586) or (ETEC_3088 and ETEC_4586).
- ATP + H+ + Nicotinate D-ribonucleotide <=> Deamino-NAD+ + Diphosphate in the cytosol. nicotinate-nucleotide adenylyltransferase (EC 2.7.7.1, 2.7.7.18), encoded by ETEC_0667.
- H2O + Xanthosine 5'-phosphate => Phosphate + Xanthosine in the periplasm. 5'-nucleotidase (XMP) (EC 3.1.3.5), encoded by ETEC_0532 or ETEC_4365.
- H2O + IMP => Inosine + Phosphate in the periplasm. 5'-nucleotidase (IMP) (EC 3.1.3.5, 3.1.3.99), encoded by ETEC_0532 or ETEC_4365.
- dIMP + H2O => Deoxyinosine + Phosphate in the periplasm. 5'-nucleotidase (dIMP) (periplasm), encoded by ETEC_0532 or ETEC_4365.
- dUMP + H2O => Deoxyuridine + Phosphate in the periplasm. 5'-nucleotidase (dUMP) (EC 3.1.3.5, 3.1.3.89), encoded by ETEC_0532 or ETEC_4365.
- H2O + UMP => Phosphate + Uridine in the periplasm. 5'-nucleotidase (UMP) (EC 3.1.3.5), encoded by ETEC_0532 or ETEC_4365.
- dCMP + H2O => Deoxycytidine + Phosphate in the periplasm. 5'-nucleotidase (dCMP) (EC 3.1.3.5, 3.1.3.89), encoded by ETEC_0532 or ETEC_4365.
- CMP + H2O => Cytidine + Phosphate in the cytosol. 5'-nucleotidase (CMP) (EC 3.1.3.5, 3.1.3.91), encoded by ETEC_2935.
- Cytidine + H2O + H+ => Ammonium + Uridine in the cytosol. cytidine deaminase (EC 3.5.4.5), encoded by ETEC_2278.
- Cytidine + GTP => CMP + GDP + H+ in the cytosol. cytidine kinase (GTP) (EC 2.7.1.213, 2.7.1.48), encoded by ETEC_2209.
- CMP + H2O => Cytidine + Phosphate in the periplasm. 5'-nucleotidase (CMP) (EC 3.1.3.5, 3.1.3.91), encoded by ETEC_0532 or ETEC_4365.
- dTMP + H2O => Phosphate + Thymidine in the periplasm. 5'-nucleotidase (dTMP) (EC 3.1.3.35, 3.1.3.5, 3.1.3.89), encoded by ETEC_0532 or ETEC_4365.
- dAMP + H2O => Deoxyadenosine + Phosphate in the periplasm. 5'-nucleotidase (dAMP) (EC 3.1.3.5, 3.1.3.89), encoded by ETEC_0532 or ETEC_4365.
- AMP + H2O => Adenosine + Phosphate in the cytosol. 5'-nucleotidase (AMP) (EC 3.1.3.5), encoded by ETEC_2935.
- Adenosine + H2O + H+ => Inosine + Ammonium in the cytosol. Adenosine deaminase (EC 3.5.4.4), encoded by ETEC_1657.
- Adenosine + ATP => ADP + AMP + H+ in the cytosol. adenosine kinase (EC 2.7.1.20, 2.7.1.74), encoded by ETEC_0526.
- AMP + H2O => Adenosine + Phosphate in the periplasm. 5'-nucleotidase (AMP) (EC 3.1.3.5), encoded by ETEC_0532 or ETEC_4365.
- dGMP + H2O => Deoxyguanosine + Phosphate in the periplasm. 5'-nucleotidase (dGMP) (EC 3.1.3.5, 3.1.3.89), encoded by ETEC_0532 or ETEC_4365.
- GMP + H2O => Guanosine + Phosphate in the periplasm. 5'-nucleotidase (GMP) (EC 3.1.3.5), encoded by ETEC_0532 or ETEC_4365.
- GTP + H2O => GDP + H+ + Phosphate in the cytosol. nucleoside-triphosphatase (GTP) (EC 3.6.1.15, 3.6.1.5, 3.6.5.1), encoded by ETEC_4510.
- GTP + H2O => GDP + H+ + Phosphate in the periplasm. nucleoside-triphosphatase (GTP) (periplasm) (EC 3.6.1.15, 3.6.1.5, 3.6.5.1), encoded by ETEC_1049.
- GTP + H2O => GMP + H+ + Diphosphate in the cytosol. Nucleoside triphosphate pyrophosphorylase (gtp) (EC 3.6.1.-, 3.6.1.8, 3.6.1.9), encoded by ETEC_0097 or ETEC_2973.
- ATP + H2O => AMP + H+ + Diphosphate in the cytosol. Nucleoside triphosphate pyrophosphorylase (atp) (EC 3.6.1.8, 3.6.1.9), encoded by ETEC_2973.
- GTP + H2O => Guanosine + Inorganic triphosphate in the cytosol. Nucleoside triphosphate tripolyhydrolase, encoded by ETEC_0156.
- ADP + Reduced thioredoxin => dADP + H2O + Oxidized thioredoxin in the cytosol. ribonucleoside-diphosphate reductase (ADP) (EC 1.17.4.1), encoded by ((ETEC_2367 and ETEC_2368) and ETEC_2795) or ((ETEC_2367 and ETEC_2368) and ETEC_4063).
- ATP + dAMP <=> ADP + dADP in the cytosol. deoxyadenylate kinase (EC 2.7.4.11, 2.7.4.13, 2.7.4.3), encoded by ETEC_0526.
- ATP + dADP <=> ADP + dATP in the cytosol. nucleoside-diphosphate kinase (ATP:dADP) (EC 2.7.4.6), encoded by ETEC_0526 or ETEC_2675.
- dATP + H2O + H+ => dITP + Ammonium in the cytosol. dATP amine hydrolysis (spontaneous), spontaneous (no gene).
- dITP + H2O => dIDP + H+ + Phosphate in the cytosol. nucleoside-triphosphatase (dITP), encoded by ETEC_4749.
- dITP + H2O => dIMP + H+ + Diphosphate in the cytosol. Nucleoside triphosphate pyrophosphorylase (ditp) (EC 3.6.1.-, 3.6.1.66), encoded by ETEC_3144.
- dIMP + H2O => Deoxyinosine + Phosphate in the cytosol. 5'-nucleotidase (dIMP), encoded by ETEC_2426 or ETEC_2935.
- dATP + H2O => dAMP + H+ + Diphosphate in the cytosol. Nucleoside triphosphate pyrophosphorylase (datp) (EC 3.6.1.19, 3.6.1.9), encoded by ETEC_2973 or ETEC_1898.
- dAMP + H2O => Deoxyadenosine + Phosphate in the cytosol. 5'-nucleotidase (dAMP) (EC 3.1.3.5, 3.1.3.89), encoded by ETEC_2426 or ETEC_2935.
- Deoxyadenosine + H2O + H+ => Deoxyinosine + Ammonium in the cytosol. Deoxyadenosine deaminase (EC 3.5.4.4), encoded by ETEC_1657.
- ADP + glutaredoxin (reduced) => dADP + glutaredoxin (oxidized) + H2O in the cytosol. ribonucleoside-diphosphate reductase (ADP) (glutaredoxin), encoded by (ETEC_1129 and (ETEC_2872 and ETEC_2873)) or (ETEC_3853 and (ETEC_2872 and ETEC_2873)) or (ETEC_1689 and (ETEC_2872 and ETEC_2873)) or (ETEC_0916 and (ETEC_2872 and ETEC_2873)).
- GDP + Reduced thioredoxin => dGDP + H2O + Oxidized thioredoxin in the cytosol. ribonucleoside-diphosphate reductase (GDP) (EC 1.17.4.1), encoded by ((ETEC_2367 and ETEC_2368) and ETEC_4063) or ((ETEC_2367 and ETEC_2368) and ETEC_2795).
- ATP + dGMP <=> ADP + dGDP in the cytosol. deoxyguanylate kinase (dGMP:ATP) (EC 2.7.4.12, 2.7.4.13, 2.7.4.8), encoded by ETEC_3889.
- ATP + dGDP <=> ADP + dGTP in the cytosol. nucleoside-diphosphate kinase (ATP:dGDP) (EC 2.7.4.6), encoded by ETEC_0526 or ETEC_2675.
- dGTP + H2O => dGMP + H+ + Diphosphate in the cytosol. Nucleoside triphosphate pyrophosphorylase (dgtp) (EC 3.6.1.-, 3.6.1.19, 3.6.1.9), encoded by ETEC_0097 or ETEC_2973.
- dGMP + H2O => Deoxyguanosine + Phosphate in the cytosol. 5'-nucleotidase (dGMP) (EC 3.1.3.5, 3.1.3.89), encoded by ETEC_2426 or ETEC_2935.
- dGTP + H2O => Deoxyguanosine + Inorganic triphosphate in the cytosol. Nucleoside triphosphate tripolyhydrolase (EC 3.1.5.1), encoded by ETEC_0156.
- GDP + glutaredoxin (reduced) => dGDP + glutaredoxin (oxidized) + H2O in the cytosol. ribonucleoside-diphosphate reductase (GDP) (glutaredoxin), encoded by (ETEC_0916 and (ETEC_2872 and ETEC_2873)) or (ETEC_3853 and (ETEC_2872 and ETEC_2873)) or (ETEC_1129 and (ETEC_2872 and ETEC_2873)) or (ETEC_1689 and (ETEC_2872 and ETEC_2873)).
- Reduced thioredoxin + UDP => dUDP + H2O + Oxidized thioredoxin in the cytosol. ribonucleoside-diphosphate reductase (UDP) (EC 1.17.4.1), encoded by ((ETEC_2367 and ETEC_2368) and ETEC_4063) or ((ETEC_2367 and ETEC_2368) and ETEC_2795).
- glutaredoxin (reduced) + UDP => dUDP + glutaredoxin (oxidized) + H2O in the cytosol. ribonucleoside-diphosphate reductase (UDP) (glutaredoxin), encoded by (ETEC_0916 and (ETEC_2872 and ETEC_2873)) or (ETEC_1129 and (ETEC_2872 and ETEC_2873)) or (ETEC_3853 and (ETEC_2872 and ETEC_2873)) or (ETEC_1689 and (ETEC_2872 and ETEC_2873)).
- ATP + 2 Flavodoxin reduced + 2 H+ => dATP + 2 flavodoxin semi oxidized + H2O in the cytosol. ribonucleoside-triphosphate reductase (ATP) (flavodoxin), encoded by (ETEC_0701 and ETEC_4193 and ETEC_4586 and ETEC_4585) or (ETEC_3088 and ETEC_4193 and ETEC_4586 and ETEC_4585) or (ETEC_0701 and ETEC_4586) or (ETEC_3088 and ETEC_4586).
- 2 Flavodoxin reduced + GTP + 2 H+ => dGTP + 2 flavodoxin semi oxidized + H2O in the cytosol. ribonucleoside-triphosphate reductase (GTP) (flavodoxin), encoded by (ETEC_0701 and ETEC_4193 and ETEC_4586 and ETEC_4585) or (ETEC_3088 and ETEC_4193 and ETEC_4586 and ETEC_4585) or (ETEC_0701 and ETEC_4586) or (ETEC_3088 and ETEC_4586).
- 2 GTP => cdigmp + 2 Diphosphate in the cytosol. diguanylate cyclase, encoded by ETEC_1585 or ETEC_1584.